SRR9220403.asm1 (Gibbons-Lab/2021_microbiome_course_data): Transport, Outer Membrane Porin (part 1 of 2)
Organism: an organism or community that the file does not name
283 reactions and 12 genes.
The model file names no subsystems; reactions are grouped by the subsystem or pathway that their identifiers have in BiGG, VMH, KEGG or MetaCyc, so a group may be only a fragment of its pathway.

- (R)-Propane-1,2-diol [extracellular space] <-> (R)-Propane-1,2-diol [periplasm]. (R)-Propane-1,2-diol transport via diffusion (extracellular to periplasm), encoded by k141_27_1 or k141_369_25 or k141_54_21 or k141_714_20. MetaNetX MNXR94683.
- (S)-Propane-1,2-diol [extracellular space] <-> (S)-Propane-1,2-diol [periplasm]. (S)-Propane-1,2-diol transport via diffusion (extracellular to periplasm), encoded by k141_27_1 or k141_369_25 or k141_54_21 or k141_714_20. MetaNetX MNXR94684.
- 2',3'-Cyclic AMP [extracellular space] <-> 2',3'-Cyclic AMP [periplasm]. 23cAMP transport via diffusion (extracellular to periplasm), encoded by k141_27_1 or k141_369_25 or k141_54_21 or k141_714_20 or k141_766_68. MetaNetX MNXR94718.
- 2',3'-Cyclic CMP [extracellular space] <-> 2',3'-Cyclic CMP [periplasm]. 23cCMP transport via diffusion (extracellular to periplasm), encoded by k141_27_1 or k141_369_25 or k141_54_21 or k141_714_20 or k141_766_68. MetaNetX MNXR94720.
- 2',3'-Cyclic GMP [extracellular space] <-> 2',3'-Cyclic GMP [periplasm]. 23cGMP transport via diffusion (extracellular to periplasm), encoded by k141_27_1 or k141_369_25 or k141_54_21 or k141_714_20 or k141_766_68. MetaNetX MNXR94721.
- 2',3'-Cyclic UMP [extracellular space] <-> 2',3'-Cyclic UMP [periplasm]. 23cUMP transport via diffusion (extracellular to periplasm), encoded by k141_27_1 or k141_369_25 or k141_54_21 or k141_714_20 or k141_766_68. MetaNetX MNXR94726.
- 2,3-diaminopropionate [extracellular space] <-> 2,3-diaminopropionate [periplasm]. 2,3-diaminopropionate transport via diffusion, encoded by k141_27_1 or k141_369_25 or k141_54_21 or k141_714_20 or k141_766_68. MetaNetX MNXR94728.
- Meso-2,6-Diaminoheptanedioate [extracellular space] <-> Meso-2,6-Diaminoheptanedioate [periplasm]. Meso-2,6-Diaminoheptanedioate transport via diffusion (extracellular to periplasm), encoded by k141_27_1 or k141_369_25 or k141_54_21 or k141_714_20 or k141_766_68. MetaNetX MNXR94741.
- D-Glycerate 2-phosphate [extracellular space] <-> D-Glycerate 2-phosphate [periplasm]. D Glycerate 2 phosphate transport via diffusion extracellular to periplasm, encoded by k141_27_1 or k141_369_25 or k141_54_21 or k141_714_20. MetaNetX MNXR94826.
- 3,4-Dihydroxyphenylacetaldehyde [extracellular space] <-> 3,4-Dihydroxyphenylacetaldehyde [periplasm]. Dihydroxyphenylacetaldehyde transport via diffusion (extracellular to periplasm), encoded by k141_27_1 or k141_369_25 or k141_54_21 or k141_714_20 or k141_766_68. MetaNetX MNXR94848.
- 3 AMP [extracellular space] <-> 3 AMP [periplasm]. 3AMP transport via diffusion (extracellular to periplasm), encoded by k141_27_1 or k141_369_25 or k141_54_21 or k141_714_20 or k141_766_68. MetaNetX MNXR94857.
- 3 CMP [extracellular space] <-> 3 CMP [periplasm]. 3CMP transport via diffusion (extracellular to periplasm), encoded by k141_27_1 or k141_369_25 or k141_54_21 or k141_714_20 or k141_766_68. MetaNetX MNXR94861.
- Guanosine 3 phosphate [extracellular space] <-> Guanosine 3 phosphate [periplasm]. 3GMP transport via diffusion (extracellular to periplasm), encoded by k141_27_1 or k141_369_25 or k141_54_21 or k141_714_20 or k141_766_68. MetaNetX MNXR94868.
- L-alanine-D-glutamate-meso-2,6-diaminoheptanedioate [extracellular space] <-> L-alanine-D-glutamate-meso-2,6-diaminoheptanedioate [periplasm]. LalaDgluMdap (tripeptide) transport via diffusion (extracellular to periplasm), encoded by k141_27_1 or k141_369_25 or k141_54_21 or k141_714_20 or k141_766_68. MetaNetX MNXR94971.
- 3-Phospho-D-glycerate [extracellular space] <-> 3-Phospho-D-glycerate [periplasm]. 3 Phospho D glycerate transport via diffusion extracellular to periplasm, encoded by k141_27_1 or k141_369_25 or k141_54_21 or k141_714_20. MetaNetX MNXR94974.
- 3 UMP [extracellular space] <-> 3 UMP [periplasm]. 3UMP transport via diffusion (extracellular to periplasm), encoded by k141_27_1 or k141_369_25 or k141_54_21 or k141_714_20 or k141_766_68. MetaNetX MNXR94983.
- 3 Hydroxyphenylacetic acid C8H8O3 [extracellular space] <-> 3 Hydroxyphenylacetic acid C8H8O3 [periplasm]. 3 hydroxyphenylacetic acid transport via diffusion extracellular to periplasm, encoded by k141_27_1 or k141_369_25 or k141_54_21 or k141_714_20. MetaNetX MNXR94986.
- 4-Hydroxyphenylacetaldehyde [extracellular space] <-> 4-Hydroxyphenylacetaldehyde [periplasm]. 4-hydroxyphenylacetaldehyde transport via diffusion (extracellular to periplasm), encoded by k141_27_1 or k141_369_25 or k141_54_21 or k141_714_20 or k141_766_68. MetaNetX MNXR95017.
- L-alanine-D-glutamate-meso-2,6-diaminoheptanedioate-D-alanine [extracellular space] <-> L-alanine-D-glutamate-meso-2,6-diaminoheptanedioate-D-alanine [periplasm]. LalaDgluMdapDala (pentapeptide) transport via diffusion (extracellular to periplasm), encoded by k141_27_1 or k141_369_25 or k141_54_21 or k141_714_20 or k141_766_68. MetaNetX MNXR95051.
- 4 Hydroxyphenylacetic acid C8H8O3 [extracellular space] <-> 4 Hydroxyphenylacetic acid C8H8O3 [periplasm]. 4 hydroxyphenylacetate transport via diffusion extracellular to periplasm, encoded by k141_27_1 or k141_369_25 or k141_54_21 or k141_714_20. Rhea 33175, 33176; MetaNetX MNXR137954.
- 5-Dehydro-D-gluconate [extracellular space] <-> 5-Dehydro-D-gluconate [periplasm]. 5-Dehydro-D-gluconate transport via diffusion (extracellular to periplasm), encoded by k141_27_1 or k141_369_25 or k141_54_21 or k141_714_20 or k141_766_68. MetaNetX MNXR95067.
- 5-Methylthio-D-ribose [extracellular space] <-> 5-Methylthio-D-ribose [periplasm]. 5-Methylthio-D-ribose transport via proton diffusion (extracellular to periplasm), encoded by k141_27_1 or k141_369_25 or k141_54_21 or k141_714_20. Rhea 34955, 34956; MetaNetX MNXR95091.
- 4-Aminobutanoate [extracellular space] <-> 4-Aminobutanoate [periplasm]. 4-aminobutyrate transport via diffusion (extracellular to periplasm), encoded by k141_27_1 or k141_369_25 or k141_54_21 or k141_714_20 or k141_766_68. Rhea 35035, 35036; MetaNetX MNXR94993.
- Acetoacetate [extracellular space] <-> Acetoacetate [periplasm]. Acetoacetate transport via diffusion (extracellular to periplasm), encoded by k141_27_1 or k141_369_25 or k141_54_21 or k141_714_20. Rhea 29751, 29752; MetaNetX MNXR95208.
- Acetaldehyde [extracellular space] <-> Acetaldehyde [periplasm]. Acetaldehyde transport via diffusion (extracellular to periplasm), encoded by k141_27_1 or k141_369_25 or k141_54_21 or k141_714_20 or k141_766_68. MetaNetX MNXR95212.
- N-Acetyl-D-galactosamine 1-phosphate [extracellular space] <-> N-Acetyl-D-galactosamine 1-phosphate [periplasm]. N-acetyl-D-galactosamine 1-phosphate transport via diffusion (extracellular to periplasm), encoded by k141_27_1 or k141_369_25 or k141_54_21 or k141_714_20 or k141_766_68. MetaNetX MNXR95234.
- N-Acetyl-D-galactosamine [extracellular space] <-> N-Acetyl-D-galactosamine [periplasm]. N-acetyl-D-galactosamine transport via diffusion (extracellular to periplasm), encoded by k141_27_1 or k141_369_25 or k141_54_21 or k141_714_20 or k141_766_68. MetaNetX MNXR95244.
- N-Acetyl-D-glucosamine 1-phosphate [extracellular space] <-> N-Acetyl-D-glucosamine 1-phosphate [periplasm]. N-acetyl-D-glucosamine 1-phosphate transport via diffusion (extracellular to periplasm), encoded by k141_27_1 or k141_369_25 or k141_54_21 or k141_714_20 or k141_766_68. MetaNetX MNXR95246.
- N-Acetyl-D-glucosamine [extracellular space] <-> N-Acetyl-D-glucosamine [periplasm]. N-Acetyl-D-glucosamine transport via diffusion (extracellular to periplasm), encoded by k141_27_1 or k141_369_25 or k141_54_21 or k141_714_20 or k141_766_68. MetaNetX MNXR95252.
- N-Acetyl-D-mannosamine [extracellular space] <-> N-Acetyl-D-mannosamine [periplasm]. N-acetyl-D-mannosamine transport via diffusion (extracellular to periplasm), encoded by k141_27_1 or k141_369_25 or k141_54_21 or k141_714_20 or k141_766_68. MetaNetX MNXR95277.
- N-Acetylmuramate [extracellular space] -> N-Acetylmuramate [periplasm]. N-acetylmuramate transport via diffusion (extracellular to periplasm), encoded by k141_27_1 or k141_369_25 or k141_54_21 or k141_714_20 or k141_766_68. MetaNetX MNXR95279.
- Cis-Aconitate [extracellular space] <-> Cis-Aconitate [periplasm]. Cisaconitat transport via diffusion extracellular to periplasm, encoded by k141_27_1 or k141_369_25 or k141_54_21 or k141_714_20. MetaNetX MNXR95381.
- O-Acetyl-L-serine [extracellular space] <-> O-Acetyl-L-serine [periplasm]. O-Acetyl-L-serine transport via diffusion (extracellular to periplasm), encoded by k141_27_1 or k141_369_25 or k141_54_21 or k141_714_20 or k141_766_68. Rhea 29659, 29660; MetaNetX MNXR95416.
- Acetate [extracellular space] <-> Acetate [periplasm]. Acetate transport via diffusion (extracellular to periplasm), encoded by k141_27_1 or k141_369_25 or k141_54_21 or k141_714_20 or k141_766_68. Rhea 27814, 27815; MetaNetX MNXR95431.
- Adenine [extracellular space] <-> Adenine [periplasm]. Adenine transport via diffusion (extracellular to periplasm), encoded by k141_27_1 or k141_369_25 or k141_54_21 or k141_714_20 or k141_766_68. MetaNetX MNXR95445.
- 2-Aminoethylphosphonate [extracellular space] <-> 2-Aminoethylphosphonate [periplasm]. AEP transport via diffusion extracellular to periplasm, encoded by k141_27_1 or k141_369_25 or k141_54_21 or k141_714_20. MetaNetX MNXR95499.
- Agmatine [extracellular space] <-> Agmatine [periplasm]. Agmatine transport via diffusion (extracellular to periplasm), encoded by k141_27_1 or k141_369_25 or k141_54_21 or k141_714_20 or k141_766_68. MetaNetX MNXR95556.
- Aminoimidazole-riboside [extracellular space] <-> Aminoimidazole-riboside [periplasm]. Aminoimidazole riboside transport via diffusion extracellular to periplasm, encoded by k141_27_1 or k141_369_25 or k141_54_21 or k141_714_20. MetaNetX MNXR95648.
- 2-Oxoglutarate [extracellular space] <-> 2-Oxoglutarate [periplasm]. Alpha-ketoglutarate transport via diffusion (extracellular to periplasm), encoded by k141_27_1 or k141_369_25 or k141_54_21 or k141_714_20 or k141_766_68. MetaNetX MNXR95663.
- D-Alanyl-D-alanine [extracellular space] <-> D-Alanyl-D-alanine [periplasm]. D-alanyl-D-alanine (DalaDala) transport via diffusion (extracellular to periplasm), encoded by k141_27_1 or k141_369_25 or k141_54_21 or k141_714_20 or k141_766_68. MetaNetX MNXR95679.
- L-Alanine [extracellular space] <-> L-Alanine [periplasm]. L-alanine transport via diffusion (extracellular to periplasm), encoded by k141_27_1 or k141_369_25 or k141_54_21 or k141_714_20 or k141_766_68. MetaNetX MNXR95706.
- Allantoin [extracellular space] <-> Allantoin [periplasm]. Allantoin transport via diffusion (extracellular to periplasm), encoded by k141_27_1 or k141_369_25 or k141_54_21 or k141_714_20. MetaNetX MNXR95771.
- D-Allose [extracellular space] <-> D-Allose [periplasm]. Allose transport via diffusion (extracellular to periplasm), encoded by k141_27_1 or k141_369_25 or k141_54_21 or k141_714_20 or k141_766_68. MetaNetX MNXR95776.
- AMP [extracellular space] <-> AMP [periplasm]. AMP transport via diffusion (extracellular to periplasm), encoded by k141_27_1 or k141_369_25 or k141_54_21 or k141_714_20 or k141_766_68. MetaNetX MNXR95830.
- N-Acetyl-D-glucosamine(anhydrous)N-Acetylmuramic acid [extracellular space] <-> N-Acetyl-D-glucosamine(anhydrous)N-Acetylmuramic acid [periplasm]. GlcNAc-anhMurNAc transport via diffusion (extracellular to periplasm), encoded by k141_27_1 or k141_369_25 or k141_54_21 or k141_714_20 or k141_766_68. MetaNetX MNXR95839.
- Arbutin [extracellular space] -> Arbutin [periplasm]. Arbutin transport via diffusion (extracellular to periplasm), encoded by k141_27_1 or k141_369_25 or k141_54_21 or k141_714_20. Rhea 35023, 35024; MetaNetX MNXR95933.
- L-Arabinose [extracellular space] <-> L-Arabinose [periplasm]. L-arabinose transport via diffusion (extracellular to periplasm), encoded by k141_27_1 or k141_369_25 or k141_54_21 or k141_714_20 or k141_766_68. MetaNetX MNXR95913.
- L-Arginine [extracellular space] <-> L-Arginine [periplasm]. L-arginine transport via diffusion (extracellular to periplasm), encoded by k141_27_1 or k141_369_25 or k141_54_21 or k141_714_20 or k141_766_68. Rhea 32143, 32144; MetaNetX MNXR95951.
- L-Ascorbate [extracellular space] <-> L-Ascorbate [periplasm]. L-ascorbate transport via diffusion (extracellular to periplasm), encoded by k141_27_1 or k141_369_25 or k141_54_21 or k141_714_20 or k141_766_68. MetaNetX MNXR138070.
- L-Asparagine [extracellular space] <-> L-Asparagine [periplasm]. L-asparagine transport via diffusion (extracellular to periplasm), encoded by k141_27_1 or k141_369_25 or k141_54_21 or k141_714_20 or k141_766_68. MetaNetX MNXR96069.
- Arsenite [extracellular space] <-> Arsenite [periplasm]. Arsenite transport via diffusion (extracellular to periplasm), encoded by k141_27_1 or k141_369_25 or k141_54_21 or k141_714_20 or k141_766_68. MetaNetX MNXR96073.
- L-Aspartate [extracellular space] <-> L-Aspartate [periplasm]. L-aspartate transport via diffusion (extracellular to periplasm), encoded by k141_27_1 or k141_369_25 or k141_54_21 or k141_714_20 or k141_766_68. MetaNetX MNXR96107.
- Beta-Alanine [extracellular space] <-> Beta-Alanine [periplasm]. Beta-alanine transport via diffusion (extracellular to periplasm), encoded by k141_27_1 or k141_369_25 or k141_54_21 or k141_714_20 or k141_766_68. MetaNetX MNXR95682.
- Biotin [extracellular space] <-> Biotin [periplasm]. Biotin transport via diffusion (extracellular to periplasm), encoded by k141_27_1 or k141_369_25 or k141_54_21 or k141_714_20. Rhea 28458, 28459; MetaNetX MNXR96333.
- Butanesulfonate [extracellular space] <-> Butanesulfonate [periplasm]. Butanesulfonate transport via diffusion (extracellular to periplasm), encoded by k141_27_1 or k141_369_25 or k141_54_21 or k141_714_20 or k141_766_68. MetaNetX MNXR96351.
- Butyrate (n-C4:0) [extracellular space] <-> Butyrate (n-C4:0) [periplasm]. Butyrate transport via diffusion (extracellular to periplasm), encoded by k141_27_1 or k141_369_25 or k141_54_21 or k141_714_20 or k141_766_68. MetaNetX MNXR96352.
- Calcium [extracellular space] <-> Calcium [periplasm]. Calcium (Ca+2) transport via diffusion (extracellular to periplasm) (EC 3.6.3.8), encoded by k141_27_1 or k141_369_25 or k141_54_21 or k141_714_20 or k141_766_68. Rhea 29671, 29672; MetaNetX MNXR96436.
- Cadmium [extracellular space] <-> Cadmium [periplasm]. Cadmium (Cd+2) transport via diffusion (extracellular to periplasm), encoded by k141_27_1 or k141_369_25 or k141_54_21 or k141_714_20 or k141_766_68. Rhea 28707, 28708; MetaNetX MNXR96499.
- Cys Gly [extracellular space] <-> Cys Gly [periplasm]. L-Cysteinylglycine transport via diffusion (extracellular to periplasm), encoded by k141_27_1 or k141_369_25 or k141_54_21 or k141_714_20 or k141_766_68. MetaNetX MNXR96658.
- Choline [extracellular space] <-> Choline [periplasm]. Choline transport via diffusion (extracellular to periplasm), encoded by k141_27_1 or k141_369_25 or k141_54_21 or k141_714_20 or k141_766_68. Rhea 32751, 32752; MetaNetX MNXR96693.
- N,N'-diacetylchitobiose [extracellular space] <-> N,N'-diacetylchitobiose [periplasm]. Chitobiose transport via diffusion (extracellular to periplasm), encoded by k141_27_1 or k141_369_25 or k141_36_9 or k141_54_21 or k141_714_20. MetaNetX MNXR138171.
- Citrate [extracellular space] <-> Citrate [periplasm]. Citrate transport via diffusion (extracellular to periplasm), encoded by k141_27_1 or k141_369_25 or k141_54_21 or k141_714_20. Rhea 33183, 33184; MetaNetX MNXR96756.
- Cellobiose [extracellular space] <-> Cellobiose [periplasm]. Cellobiose transport transport via diffusion extracellular to periplasm, encoded by k141_27_1 or k141_369_25 or k141_54_21 or k141_714_20. MetaNetX MNXR96760.
- Chloride [extracellular space] <-> Chloride [periplasm]. Chloride (Cl-1) transport via diffusion (extracellular to periplasm), encoded by k141_27_1 or k141_369_25 or k141_54_21 or k141_714_20 or k141_766_68. Rhea 29823, 29824; MetaNetX MNXR96797.
- CMP [extracellular space] <-> CMP [periplasm]. CMP transport via diffusion (extracellular to periplasm), encoded by k141_27_1 or k141_369_25 or k141_54_21 or k141_714_20 or k141_766_68. MetaNetX MNXR96806.
- Chloramphenicol [extracellular space] <-> Chloramphenicol [periplasm]. Chloramphenicol transport via diffusion (extracellular to periplasm), encoded by k141_27_1 or k141_369_25 or k141_54_21 or k141_714_20. Rhea 35287, 35288; MetaNetX MNXR96808.
- CO2 [extracellular space] <-> CO2 [periplasm]. CO2 transport via diffusion (extracellular to periplasm), encoded by k141_27_1 or k141_369_25 or k141_54_21 or k141_714_20 or k141_766_68 (can also be spontaneous). MetaNetX MNXR96810.
- Co2+ [extracellular space] <-> Co2+ [periplasm]. Cobalt (Co+2) transport via diffusion (extracellular to periplasm), encoded by k141_27_1 or k141_369_25 or k141_54_21 or k141_714_20 or k141_766_68. Rhea 28578, 28579; MetaNetX MNXR96821.
- L-Carnitine [extracellular space] <-> L-Carnitine [periplasm]. L-carnitine transport via diffusion (extracellular to periplasm), encoded by k141_27_1 or k141_369_25 or k141_54_21 or k141_714_20 or k141_766_68. Rhea 34959, 34960; MetaNetX MNXR96906.
- Cytosine [extracellular space] <-> Cytosine [periplasm]. Cytosine transport via diffusion (extracellular to periplasm), encoded by k141_27_1 or k141_369_25 or k141_54_21 or k141_714_20 or k141_766_68. MetaNetX MNXR96928.
- Copper [extracellular space] <-> Copper [periplasm]. Copper (Cu+2) transport via diffusion (extracellular to periplasm), encoded by k141_27_1 or k141_369_25 or k141_54_21 or k141_714_20 or k141_766_68. Rhea 28703, 28704; MetaNetX MNXR96951.
- Cu+ [extracellular space] <-> Cu+ [periplasm]. Copper (Cu+1) transport via diffusion (extracellular to periplasm), encoded by k141_27_1 or k141_369_25 or k141_54_21 or k141_714_20 or k141_766_68. MetaNetX MNXR96954.
- Hydrogen cyanide [extracellular space] <-> Hydrogen cyanide [periplasm]. Cyanide transport via diffusion (extracellular to periplasm), encoded by k141_27_1 or k141_369_25 or k141_54_21 or k141_714_20 or k141_766_68. MetaNetX MNXR96957.
- Cyanate [extracellular space] <-> Cyanate [periplasm]. Cyanate transport via diffusion (extracellular to periplasm), encoded by k141_27_1 or k141_369_25 or k141_54_21 or k141_714_20 or k141_766_68. MetaNetX MNXR96963.
- D-Cysteine [extracellular space] <-> D-Cysteine [periplasm]. D-cysteine transport via diffusion (extracellular to periplasm), encoded by k141_27_1 or k141_369_25 or k141_54_21 or k141_714_20 or k141_766_68. MetaNetX MNXR96997.
- L-Cysteine [extracellular space] <-> L-Cysteine [periplasm]. L-cysteine transport via diffusion (extracellular to periplasm), encoded by k141_27_1 or k141_369_25 or k141_54_21 or k141_714_20 or k141_766_68. Rhea 29655, 29656; MetaNetX MNXR97029.
- Cytidine [extracellular space] <-> Cytidine [periplasm]. Cytidine transport via diffusion (extracellular to periplasm), encoded by k141_27_1 or k141_369_25 or k141_54_21 or k141_714_20 or k141_766_68. MetaNetX MNXR97043.
- D-Alanine [extracellular space] <-> D-Alanine [periplasm]. D-Alanine transport via diffusion (extracellular to periplasm), encoded by k141_27_1 or k141_369_25 or k141_54_21 or k141_714_20 or k141_766_68. MetaNetX MNXR95702.
- DAMP [extracellular space] <-> DAMP [periplasm]. DAMP transport via diffusion (extracellular to periplasm), encoded by k141_27_1 or k141_369_25 or k141_54_21 or k141_714_20 or k141_766_68. MetaNetX MNXR97136.
- 1,5-Diaminopentane [extracellular space] <-> 1,5-Diaminopentane [periplasm]. 1,5-Diaminopentane transport via diffusion (extracellular to periplasm), encoded by k141_27_1 or k141_369_25 or k141_54_21 or k141_714_20 or k141_766_68. MetaNetX MNXR97147.
- D Arabinose [extracellular space] <-> D Arabinose [periplasm]. D-arabinose transport via diffusion (extracellular to periplasm), encoded by k141_27_1 or k141_369_25 or k141_54_21 or k141_714_20. MetaNetX MNXR95912.
- Decanoate (n-C10:0) [extracellular space] <-> Decanoate (n-C10:0) [periplasm]. Decanoate transport via diffusion (extracellular to periplasm), encoded by k141_27_1 or k141_369_25 or k141_54_21 or k141_714_20 or k141_766_68. MetaNetX MNXR97181.
- DCMP [extracellular space] <-> DCMP [periplasm]. DCMP transport via diffusion (extracellular to periplasm), encoded by k141_27_1 or k141_369_25 or k141_54_21 or k141_714_20 or k141_766_68. MetaNetX MNXR97186.
- 2-Dehydro-3-deoxy-D-gluconate [extracellular space] <-> 2-Dehydro-3-deoxy-D-gluconate [periplasm]. 2-dehydro-3-deoxy-D-gluconate transport via diffusion (extracellular to periplasm), encoded by k141_27_1 or k141_369_25 or k141_54_21 or k141_714_20 or k141_766_68. MetaNetX MNXR138208.
- DGMP [extracellular space] <-> DGMP [periplasm]. DGMP transport via diffusion (extracellular to periplasm), encoded by k141_27_1 or k141_369_25 or k141_54_21 or k141_714_20 or k141_766_68. MetaNetX MNXR97322.
- Deoxyguanosine [extracellular space] <-> Deoxyguanosine [periplasm]. Deoxyguanosine transport via diffusion (extracellular to periplasm), encoded by k141_27_1 or k141_369_25 or k141_54_21 or k141_714_20 or k141_766_68. MetaNetX MNXR97324.
- Dihydroxyacetone [extracellular space] <-> Dihydroxyacetone [periplasm]. Dihydroxyacetone transport via diffusion (extracellular to periplasm), encoded by k141_27_1 or k141_369_25 or k141_54_21 or k141_714_20 or k141_766_68. MetaNetX MNXR97367.
- DIMP C10H12N4O7P [extracellular space] <-> DIMP C10H12N4O7P [periplasm]. DIMP transport via diffusion (extracellular to periplasm), encoded by k141_27_1 or k141_369_25 or k141_54_21 or k141_714_20 or k141_766_68. MetaNetX MNXR97463.
- Deoxyinosine [extracellular space] <-> Deoxyinosine [periplasm]. Deoxyinosine transport via diffusion (extracellular to periplasm), encoded by k141_27_1 or k141_369_25 or k141_54_21 or k141_714_20 or k141_766_68. MetaNetX MNXR97466.
- Dimethyl sulfoxide [extracellular space] <-> Dimethyl sulfoxide [periplasm]. Dimethyl sulfoxide transport via diffusion (extracellular to periplasm), encoded by k141_27_1 or k141_369_25 or k141_54_21 or k141_714_20 or k141_766_68. Rhea 29699, 29700; MetaNetX MNXR97533.
- Dimethyl sulfide [extracellular space] <-> Dimethyl sulfide [periplasm]. Dimethyl sulfide transport via diffusion (extracellular to periplasm), encoded by k141_27_1 or k141_369_25 or k141_54_21 or k141_714_20 or k141_766_68. MetaNetX MNXR97534.
- Dopamine [extracellular space] <-> Dopamine [periplasm]. Dopamine transport via diffusion (extracellular to periplasm), encoded by k141_27_1 or k141_369_25 or k141_54_21 or k141_714_20 or k141_766_68. MetaNetX MNXR97758.
- Doxorubicin [extracellular space] <-> Doxorubicin [periplasm]. Doxorubicin transport via diffusion (extracellular to periplasm), encoded by k141_27_1 or k141_369_25 or k141_54_21 or k141_714_20. Rhea 35079, 35080; MetaNetX MNXR97760.
- Deoxyribose [extracellular space] <-> Deoxyribose [periplasm]. Deoxyribose transport via diffusion extracellular to periplasm, encoded by k141_27_1 or k141_369_25 or k141_54_21 or k141_714_20. MetaNetX MNXR97783.
- D-Serine [extracellular space] <-> D-Serine [periplasm]. D-serine transport via diffusion (extracellular to periplasm), encoded by k141_27_1 or k141_369_25 or k141_54_21 or k141_714_20 or k141_766_68. Rhea 29455, 29456; MetaNetX MNXR97799.
- DTMP [extracellular space] <-> DTMP [periplasm]. DTMP transport via diffusion (extracellular to periplasm), encoded by k141_27_1 or k141_369_25 or k141_54_21 or k141_714_20 or k141_766_68. MetaNetX MNXR97806.
- DUMP [extracellular space] <-> DUMP [periplasm]. DUMP transport via diffusion (extracellular to periplasm), encoded by k141_27_1 or k141_369_25 or k141_54_21 or k141_714_20 or k141_766_68. MetaNetX MNXR97813.
- D-Lactate [extracellular space] <-> D-Lactate [periplasm]. D-lactate transport via diffusion (extracellular to periplasm), encoded by k141_27_1 or k141_369_25 or k141_54_21 or k141_714_20 or k141_766_68. MetaNetX MNXR97840.
- Ethanolamine [extracellular space] <-> Ethanolamine [periplasm]. Ethanolamine transport via diffusion (extracellular), encoded by k141_27_1 or k141_369_25 or k141_54_21 or k141_714_20 or k141_766_68. Rhea 32747, 32748; MetaNetX MNXR97974.
- Ethanesulfonate [extracellular space] <-> Ethanesulfonate [periplasm]. Ethanesulfonate transport via diffusion (extracellular to periplasm), encoded by k141_27_1 or k141_369_25 or k141_54_21 or k141_714_20 or k141_766_68. MetaNetX MNXR97978.
- Ethanol [extracellular space] <-> Ethanol [periplasm]. Ethanol transport via diffusion (extracellular to periplasm), encoded by k141_27_1 or k141_369_25 or k141_54_21 or k141_714_20 or k141_766_68. Rhea 35267, 35268; MetaNetX MNXR97980.
- D-Fructose 6-phosphate [extracellular space] <-> D-Fructose 6-phosphate [periplasm]. Fructose 6-phosphate transport via diffusion (extracellular to periplasm), encoded by k141_27_1 or k141_369_25 or k141_54_21 or k141_714_20 or k141_766_68. MetaNetX MNXR99076.
- Formaldehyde [extracellular space] <-> Formaldehyde [periplasm]. Formaldehyde transport via diffusion (extracellular to periplasm), encoded by k141_27_1 or k141_369_25 or k141_54_21 or k141_714_20 or k141_766_68. MetaNetX MNXR99238.
- Fe2+ [extracellular space] <-> Fe2+ [periplasm]. Iron (II) transport via diffusion (extracellular to periplasm), encoded by k141_27_1 or k141_369_25 or k141_54_21 or k141_557_68 or k141_714_20 or k141_766_68. Rhea 28486, 28487; MetaNetX MNXR99505.
- Iron (Fe3+) [extracellular space] <-> Iron (Fe3+) [periplasm]. Iron (III) transport via diffusion (extracellular to periplasm), encoded by k141_27_1 or k141_369_25 or k141_54_21 or k141_714_20 or k141_766_68. Rhea 34971, 34972; MetaNetX MNXR99522.
- Formamide [extracellular space] <-> Formamide [periplasm]. Formamide transport via diffusion extracellular to periplasm, encoded by k141_27_1 or k141_369_25 or k141_54_21 or k141_714_20. MetaNetX MNXR99611.
- Formate [extracellular space] <-> Formate [periplasm]. Formate transport via diffusion (extracellular to periplasm), encoded by k141_27_1 or k141_369_25 or k141_54_21 or k141_714_20 or k141_766_68. Rhea 29679, 29680; MetaNetX MNXR99620.
- D-Fructuronate [extracellular space] <-> D-Fructuronate [periplasm]. D-fructuronate transport via diffusion (extracellular), encoded by k141_27_1 or k141_369_25 or k141_54_21 or k141_714_20 or k141_766_68. MetaNetX MNXR99659.
- D-Fructose [extracellular space] <-> D-Fructose [periplasm]. D-fructose transport via diffusion (extracellular to periplasm), encoded by k141_27_1 or k141_369_25 or k141_54_21 or k141_714_20 or k141_766_68. MetaNetX MNXR99663.
- L-Fucose [extracellular space] <-> L-Fucose [periplasm]. L-fucose transport via diffusion (extracellular to periplasm), encoded by k141_27_1 or k141_369_25 or k141_54_21 or k141_714_20 or k141_766_68. MetaNetX MNXR99704.
- Fumarate [extracellular space] <-> Fumarate [periplasm]. Fumarate transport via diffusion (extracellular to periplasm), encoded by k141_27_1 or k141_369_25 or k141_54_21 or k141_714_20 or k141_766_68. MetaNetX MNXR99715.
- Fusidic acid [extracellular space] <-> Fusidic acid [periplasm]. Fusidic acid transport via diffusion (extracellular to periplasm), encoded by k141_27_1 or k141_369_25 or k141_54_21 or k141_714_20. Rhea 35103, 35104; MetaNetX MNXR99717.
- D-Glucose 1-phosphate [extracellular space] <-> D-Glucose 1-phosphate [periplasm]. D-glucose 1-phosphate transport via diffusion, encoded by k141_27_1 or k141_369_25 or k141_54_21 or k141_714_20 or k141_766_68. MetaNetX MNXR99849.
- Sn-Glycero-3-phosphocholine [extracellular space] <-> Sn-Glycero-3-phosphocholine [periplasm]. Glycero-3-phosphocholine transport via diffusion (extracellular to periplasm), encoded by k141_27_1 or k141_369_25 or k141_54_21 or k141_714_20 or k141_766_68. Rhea 32911, 32912; MetaNetX MNXR99874.
- Sn-Glycero-3-phosphoethanolamine [extracellular space] <-> Sn-Glycero-3-phosphoethanolamine [periplasm]. Glycero-3-phosphoethanolamine transport via diffusion (extracellular to periplasm), encoded by k141_27_1 or k141_369_25 or k141_54_21 or k141_714_20 or k141_766_68. MetaNetX MNXR99884.
- Glycerophosphoglycerol [extracellular space] <-> Glycerophosphoglycerol [periplasm]. Glycerophoglycerol transport via diffusion (extracellular to periplasm), encoded by k141_27_1 or k141_369_25 or k141_54_21 or k141_714_20 or k141_766_68. MetaNetX MNXR99886.
- Sn-Glycero-3-phospho-1-inositol [extracellular space] <-> Sn-Glycero-3-phospho-1-inositol [periplasm]. Glycero-3-phospho-1-inositol transport via diffusion (extracellular to periplasm), encoded by k141_27_1 or k141_369_25 or k141_54_21 or k141_714_20 or k141_766_68. Rhea 32915, 32916; MetaNetX MNXR99888.
- Glycerophosphoserine [extracellular space] <-> Glycerophosphoserine [periplasm]. Glycerophosphserine transport via diffusion (extracellular to periplasm), encoded by k141_27_1 or k141_369_25 or k141_54_21 or k141_714_20 or k141_766_68. MetaNetX MNXR99893.
- D-Glucose 6-phosphate [extracellular space] <-> D-Glucose 6-phosphate [periplasm]. Glucose 6-phosphate transport via diffusion (extracellular to periplasm), encoded by k141_27_1 or k141_369_25 or k141_54_21 or k141_714_20 or k141_766_68. MetaNetX MNXR99915.
- Alpha-D-Galactose 1-phosphate [extracellular space] <-> Alpha-D-Galactose 1-phosphate [periplasm]. D-galactose 1-phosphate transport via diffusion (extracellular to periplasm), encoded by k141_27_1 or k141_369_25 or k141_54_21 or k141_714_20 or k141_766_68. MetaNetX MNXR99923.
- D Galactosamine C6H13NO5 [extracellular space] <-> D Galactosamine C6H13NO5 [periplasm]. D Galactosamine transport transport via diffusion extracellular to periplasm, encoded by k141_27_1 or k141_369_25 or k141_54_21 or k141_714_20. MetaNetX MNXR99933.
- Beta D-Galactose [extracellular space] <-> Beta D-Galactose [periplasm]. Beta D-galactose transport via diffusion (extracellular to periplasm), encoded by k141_27_1 or k141_369_25 or k141_54_21 or k141_714_20 or k141_766_68. MetaNetX MNXR99953.
- L-Galactonate [extracellular space] <-> L-Galactonate [periplasm]. L-galactonate transport via diffusion (extracellular to periplasm), encoded by k141_27_1 or k141_369_25 or k141_54_21 or k141_714_20 or k141_766_68. MetaNetX MNXR99959.
- D-Galactonate [extracellular space] <-> D-Galactonate [periplasm]. D-galactonate transport via diffusion (extracellular to periplasm), encoded by k141_27_1 or k141_369_25 or k141_54_21 or k141_714_20 or k141_766_68. MetaNetX MNXR99961.
- D-Galactarate [extracellular space] <-> D-Galactarate [periplasm]. D-galactarte transport via diffusion (extracellular to periplasm), encoded by k141_27_1 or k141_369_25 or k141_54_21 or k141_714_20 or k141_766_68. Rhea 28478, 28479; MetaNetX MNXR99963.
- Galactitol [extracellular space] <-> Galactitol [periplasm]. Galactitol transport via diffusion (extracellular to periplasm), encoded by k141_27_1 or k141_369_25 or k141_54_21 or k141_714_20 or k141_766_68. Rhea 33143, 33144; MetaNetX MNXR100019.
- D-Galacturonate [extracellular space] <-> D-Galacturonate [periplasm]. D-galacturonate transport via diffusion (extracellular to periplasm), encoded by k141_27_1 or k141_369_25 or k141_54_21 or k141_714_20 or k141_766_68. MetaNetX MNXR100021.
- D-Galactose [extracellular space] <-> D-Galactose [periplasm]. D-galactose transport via diffusion (extracellular to periplasm), encoded by k141_27_1 or k141_369_25 or k141_54_21 or k141_714_20 or k141_766_68. Rhea 34915, 34916; MetaNetX MNXR100025.
- D-Glucosamine 6-phosphate [extracellular space] <-> D-Glucosamine 6-phosphate [periplasm]. D-glucosamine 6-phosphate transport via diffusion (extracellular to periplasm), encoded by k141_27_1 or k141_369_25 or k141_54_21 or k141_714_20 or k141_766_68. MetaNetX MNXR100031.
- D-Glucosamine [extracellular space] <-> D-Glucosamine [periplasm]. D-glucosamine transport via diffusion (extracellular to periplasm), encoded by k141_27_1 or k141_369_25 or k141_54_21 or k141_714_20 or k141_766_68. MetaNetX MNXR100035.
- Gamma-butyrobetaine [extracellular space] <-> Gamma-butyrobetaine [periplasm]. Gamma-butyrobetaine transport via diffusion (extracellular to periplasm), encoded by k141_27_1 or k141_369_25 or k141_54_21 or k141_714_20. Rhea 32835, 32836; MetaNetX MNXR100053.
- GDP [extracellular space] <-> GDP [periplasm]. GDP transport via diffusion (extracellular to periplasm), encoded by k141_27_1 or k141_369_25 or k141_54_21 or k141_714_20 or k141_766_68. MetaNetX MNXR100096.
- D-Gluconate [extracellular space] <-> D-Gluconate [periplasm]. D-gluconate transport via diffusion (extracellular to periplasm), encoded by k141_27_1 or k141_369_25 or k141_54_21 or k141_714_20 or k141_766_68. MetaNetX MNXR100210.
- D-Glucarate [extracellular space] <-> D-Glucarate [periplasm]. D-glucarate transport via diffusion (extracellular to periplasm), encoded by k141_27_1 or k141_369_25 or k141_54_21 or k141_714_20 or k141_766_68. Rhea 28474, 28475; MetaNetX MNXR100222.
- D-Glucuronate 1-phosphate [extracellular space] <-> D-Glucuronate 1-phosphate [periplasm]. D-glucuronate 1-phosphate transport via diffusion (extracellular to periplasm), encoded by k141_27_1 or k141_369_25 or k141_54_21 or k141_714_20 or k141_766_68. MetaNetX MNXR100231.
- D-Glucuronate [extracellular space] <-> D-Glucuronate [periplasm]. D-glucuronat transport via diffusion (extracellular to periplasm), encoded by k141_27_1 or k141_369_25 or k141_54_21 or k141_714_20 or k141_766_68. MetaNetX MNXR100235.
- D-Glucose [extracellular space] <-> D-Glucose [periplasm]. Glucose transport via diffusion (extracellular to periplasm), encoded by k141_27_1 or k141_369_25 or k141_54_21 or k141_714_20. MetaNetX MNXR100188.
- L-Glutamine [extracellular space] <-> L-Glutamine [periplasm]. L-glutamine transport via diffusion (extracellular to periplasm), encoded by k141_27_1 or k141_369_25 or k141_54_21 or k141_714_20 or k141_766_68. MetaNetX MNXR100259.
- L-Glutamate [extracellular space] <-> L-Glutamate [periplasm]. L-glutamate transport via diffusion (extracellular to periplasm), encoded by k141_27_1 or k141_369_25 or k141_54_21 or k141_714_20 or k141_766_68. MetaNetX MNXR100301.
- D-Glyceraldehyde [extracellular space] <-> D-Glyceraldehyde [periplasm]. Glyceraldehyde transport via diffusion (extracellular to periplasm), encoded by k141_27_1 or k141_369_25 or k141_54_21 or k141_714_20 or k141_766_68. MetaNetX MNXR100311.